m9-EX_glc__D_e10.0-EX_thr__L_e6.67Context_Model (extrevaro/e-merlin): Nitrogen metabolism
Organism: Escherichia coli str. K-12 substr. MG1655
12 reactions and 18 genes.
The model file names no subsystems; reactions are grouped by the subsystem or pathway that their identifiers have in BiGG, VMH, KEGG or MetaCyc, so a group may be only a fragment of its pathway.

reaction | equation | compartment | EC | gene rule | PMID
42A12BOOXpp: 4-(2-Aminoethyl)-1,2-benzenediol:oxygen oxidoreductase(deaminating)(flavin-containing) | Dopamine + H2O + O2 -> 3,4-Dihydroxyphenylacetaldehyde + Hydrogen peroxide + Ammonium | periplasm | 1.4.3.21, 1.4.3.4, 1.4.9.2 | tynA [b1386] | -
ALLTN: Allantoinase | Allantoin + H2O -> Allantoate + H+ | cytosol | 3.5.2.5 | allB [b0512] | -
CBMKr: Carbamate kinase | ATP C10H12N5O13P3 + CO2 + Ammonium <-> ADP C10H12N5O10P2 + Carbamoyl phosphate + 2 H+ | cytosol | 2.7.2.2 | yahI [b0323] or ybcF [b0521] or yqeA [b2874] | -
CYNTAH: Cyanate aminohydrolase | Cyanate + 3 H+ + Bicarbonate -> 2 CO2 + Ammonium | cytosol | 4.2.1.104 | cynS [b0340] | -
NHFRBO: NADH:flavorubredoxin oxidoreductase | H+ + Nicotinamide adenine dinucleotide - reduced + 2 Nitric oxide -> H2O + Nitrous oxide + Nicotinamide adenine dinucleotide | cytosol | 1.7.1.14 | norV [b2710] and norW [b2711] | -
NO3R1bpp: Nitrate reductase (Ubiquinol-8) | Nitrate [periplasm] + Ubiquinol-8 [cytosol] -> H2O [periplasm] + Nitrite [periplasm] + Ubiquinone-8 [cytosol] | several | - | napC [b2202] and napB [b2203] and napH [b2204] and napG [b2205] and napA [b2206] | -
NTRIR3pp: Nitrite Reductase (Ubiquinole-8, periplasm) | 2 H+ [periplasm] + Nitrite [periplasm] + 3 Ubiquinol-8 [cytosol] -> 2 H2O [periplasm] + Ammonium [periplasm] + 3 Ubiquinone-8 [cytosol] | several | - | nrfA [b4070] and nrfB [b4071] and nrfC [b4072] and nrfD [b4073] | -
NTRIR4pp: Nitrite Reductase (Menaquinole-8, periplasm) | 2 H+ [periplasm] + 3 Menaquinol 8 [cytosol] + Nitrite [periplasm] -> 2 H2O [periplasm] + 3 Menaquinone 8 [cytosol] + Ammonium [periplasm] | several | - | nrfA [b4070] and nrfB [b4071] and nrfC [b4072] and nrfD [b4073] | -
NO3R2bpp: Nitrate reductase (Menaquinol-8) (periplasm) | Menaquinol 8 [cytosol] + Nitrate [periplasm] -> H2O [periplasm] + Menaquinone 8 [cytosol] + Nitrite [periplasm] | several | 1.7.99.4 | napC [b2202] and napB [b2203] and napA [b2206] | -
PEAMNOpp: Phenethylamine oxidase | H2O + O2 + Phenethylamine -> Hydrogen peroxide + Ammonium + Phenylacetaldehyde | periplasm | 1.4.3.21, 1.4.3.22, 1.4.3.4 | tynA [b1386] | -
TYROXDApp: Tyramine:oxygen oxidoreductase(deaminating)(flavin-containing) (periplasm) | H2O + O2 + Tyramine -> 4-Hydroxyphenylacetaldehyde + Hydrogen peroxide + Ammonium | periplasm | 1.4.3.21, 1.4.3.22, 1.4.3.4 | tynA [b1386] | -
UGLYCH: Ureidoglycolate hydrolase | H2O + 2 H+ + (-)-Ureidoglycolate -> CO2 + Glyoxylate + 2 Ammonium | cytosol | 3.5.1.116, 3.5.3.19 | allA [b0505] | -

Genes: tynA, allB, yahI, ybcF, yqeA, cynS, norV, norW, napC, napB, napH, napG, napA, nrfA, nrfB, nrfC, nrfD, allA